NP_bin_56_pep (JianfengLiu1/Biohydrogen_GEMs_iMeta): Stickland Reaction
Organism: an organism or community that the file does not name
4 reactions and 1 gene.
The model file names no subsystems; reactions are grouped by the subsystem or pathway that their identifiers have in BiGG, VMH, KEGG or MetaCyc, so a group may be only a fragment of its pathway.

- (S)-3-Methyl-2-oxopentanoate + L-Glutamate ⇌ 2-Oxoglutarate + L-Isoleucine in the cytosol. Branched-chain-amino-acid transaminase, no gene assigned.
- 3-Methyl-2-oxobutanoate + CoA + Oxidized ferredoxin → CO2 + Reduced ferredoxin + H+ + Isobutyryl-CoA in the cytosol. VOR2bE, encoded by NP_bin_56_GM000914.
- Isobutyryl-CoA + Phosphate → CoA + Isobutanoylphosphate in the cytosol. PIBT, no gene assigned.
- ADP + H+ + Isobutanoylphosphate → ATP + Isobutyric acid in the cytosol. SR3, no gene assigned.